Path2Models BMID000000141576: Phenylalanine, tyrosine and tryptophan biosynthesis
Organism: Listeria monocytogenes serovar 1/2a (strain ATCC BAA-679 / EGD-e)
30 reactions and 39 genes.
The model assigns no subsystems; reactions are grouped by the KEGG pathway of their KEGG reaction, so a group may be only a fragment of its pathway. Arrows are two-way because the pipeline did not curate directions.

1. L-tyrosine:2-oxoglutarate aminotransferase, EC 2.6.1.1, 2.6.1.5, 2.6.1.57, 2.6.1.9
   2-oxoglutarate + L-tyrosine zwitterion <=> 3-(4-hydroxyphenyl)pyruvate + L-glutamate  (intracellular)
   Genes: aspB [lmo1897] or hisC [lmo1925] or MetaCyc_LMO2100_MONOMER

2. Prephenate:NAD+ oxidoreductase(decarboxylating), EC 1.3.1.12, 1.3.1.43, 1.3.1.52
   prephenate + NAD(+) <=> NADH(2-) + CO(2) + 3-(4-hydroxyphenyl)pyruvate  (intracellular)
   Genes: tyrA [lmo1924] or MetaCyc_LMO1924_MONOMER

3. Prephenate:NADP+ oxidoreductase(decarboxylating), EC 1.3.1.13, 1.3.1.43
   CO(2) + 3-(4-hydroxyphenyl)pyruvate + NADPH <=> NADP(+) + prephenate  (intracellular)
   Genes: tyrA [lmo1924]

4. Shikimate:NADP+ 3-oxidoreductase, EC 1.1.1.25, 1.1.1.282
   H(+) + NADPH + 3-Dehydroshikimate <=> NADP(+) + shikimate  (intracellular)
   Genes: aroE [lmo0490] or lmo1490 or lmo2236 or MetaCyc_LMO0490_MONOMER or MetaCyc_LMO1490_MONOMER

5. ATP:shikimate 3-phosphotransferase, EC 2.7.1.71
   H(+) + 3-phosphoshikimate + ADP <=> ATP + shikimate  (intracellular)
   Genes: lmo1749 or MetaCyc_LMO1749_MONOMER

6. Shikimate:pyrroloquinoline-quinone 3-oxidoreductase, EC 1.1.5.8, 1.1.99.25
   3-Dehydroshikimate + pyrroloquinoline quinol(3-) <=> pyrroloquinoline quinone + shikimate  (intracellular)
   Genes: aroE [lmo0490] or lmo1490 or lmo2236

7. shikimate:NAD+ 3-oxidoreductase, EC 1.1.1.-, 1.1.1.25, 1.1.1.282
   H(+) + NADH(2-) + 3-Dehydroshikimate <=> shikimate + NAD(+)  (intracellular)
   Genes: aroE [lmo0490] or lmo1490 or lmo2236

8. L-phenylalanine:NAD+ oxidoreductase (deaminating), EC 1.4.1.20, 1.4.1.9
   H2O + NAD(+) + L-phenylalanine <=> H(+) + NADH(2-) + NH4(+) + keto-phenylpyruvate  (intracellular)
   Genes: aspB [lmo1897] or hisC [lmo1925]

9. chorismate pyruvate-lyase (amino-accepting; anthranilate-forming), EC 4.1.3.27
   H(+) + anthranilate + H2O + pyruvate <=> NH4(+) + chorismate(2-)  (intracellular)
   Genes: trpG [lmo1632] or trpE [lmo1633]

10. 5-O-(1-Carboxyvinyl)-3-phosphoshikimate phosphate-lyase (chorismate-forming), EC 4.2.3.5
   chorismate(2-) + phosphate <=> 5-O-(1-carboxylatovinyl)-3-phosphonatoshikimate  (intracellular)
   Genes: aroF [lmo1928] or MetaCyc_LMO1928_MONOMER

11. Phosphoenolpyruvate:3-phosphoshikimate 5-O-(1-carboxyvinyl)-transferase, EC 2.5.1.19
   3-phosphoshikimate + phosphoenolpyruvate <=> 5-O-(1-carboxylatovinyl)-3-phosphonatoshikimate + phosphate  (intracellular)
   Genes: aroE [lmo1923] or MetaCyc_LMO1923_MONOMER

12. Chorismate pyruvate-lyase (amino-accepting), EC 4.1.3.27
   H(+) + anthranilate + pyruvate + L-glutamate <=> chorismate(2-) + L-glutamine zwitterion  (intracellular)
   Genes: trpG [lmo1632] or trpE [lmo1633] or MetaCyc_LMO1633_MONOMER

13. Chorismate pyruvatemutase, EC 5.4.99.5
   chorismate(2-) <=> prephenate  (intracellular)
   Genes: aroA [lmo1600] or lmo1926 or MetaCyc_LMO1926_MONOMER

14. prephenate hydro-lyase (decarboxylating; phenylpyruvate-forming), EC 1.3.1.12, 4.2.1.51, 4.2.1.91
   H(+) + prephenate <=> CO(2) + H2O + keto-phenylpyruvate  (intracellular)
   Genes: lmo1536 or MetaCyc_LMO1536_MONOMER

15. 1-(2-Carboxyphenylamino)-1-deoxy-D-ribulose-5-phosphate carboxy-lyase(cyclizing), EC 4.1.1.48
   H(+) + 1-(2-carboxylatophenylamino)-1-deoxy-D-ribulose 5-phosphate(3-) <=> CO(2) + H2O + (1S,2R)-1-C-(indol-3-yl)glycerol 3-phosphate(2-)  (intracellular)
   Genes: trpC [lmo1630] or MetaCyc_LMO1630_MONOMER

16. L-serine hydro-lyase [adding 1-C-(indol-3-yl)glycerol 3-phosphate; L-tryptophan and glyceraldehyde-3-phosphate-forming], EC 4.2.1.20
   H2O + D-glyceraldehyde 3-phosphate + L-tryptophan zwitterion <=> L-serine + (1S,2R)-1-C-(indol-3-yl)glycerol 3-phosphate(2-)  (intracellular)
   Genes: trpA [lmo1627] or trpB [lmo1628]

17. (1S,2R)-1-C-(indol-3-yl)glycerol 3-phosphate D-glyceraldehyde-3-phosphate-lyase, EC 4.1.2.8, 4.2.1.20
   indole + D-glyceraldehyde 3-phosphate <=> (1S,2R)-1-C-(indol-3-yl)glycerol 3-phosphate(2-)  (intracellular)
   Genes: trpA [lmo1627] or MetaCyc_LMO1627_MONOMER

18. L-serine hydro-lyase (adding indole; L-tryptophan-forming), EC 4.2.1.122, 4.2.1.20
   H2O + L-tryptophan zwitterion <=> indole + L-serine  (intracellular)
   Genes: trpB [lmo1628] or trpA [lmo1627] or MetaCyc_LMO1628_MONOMER

19. L-arogenate hydro-lyase (decarboxylating; L-phenylalanine-forming), EC 4.2.1.51, 4.2.1.91
   H(+) + L-arogenate(1-) <=> CO(2) + H2O + L-phenylalanine  (intracellular)
   Genes: lmo1536

20. L-Phenylalanine:2-oxoglutarate aminotransferase, EC 2.6.1.1, 2.6.1.24, 2.6.1.42, 2.6.1.5, 2.6.1.57, 2.6.1.58, 2.6.1.60, 2.6.1.7, 2.6.1.9
   2-oxoglutarate + L-phenylalanine <=> keto-phenylpyruvate + L-glutamate  (intracellular)
   Genes: hisC [lmo1925] or aspB [lmo1897]

21. L-Phenylalanine:oxygen oxidoreductase (deaminating), EC 1.4.3.2
   H2O + dioxygen + L-phenylalanine <=> NH4(+) + keto-phenylpyruvate + hydrogen peroxide  (intracellular)
   Genes: aspB [lmo1897] or hisC [lmo1925]

22. L-Tyrosine:oxygen oxidoreductase (deaminating), EC 1.4.3.2
   H(+) + H2O + dioxygen + L-tyrosine zwitterion <=> H(+) + NH4(+) + 3-(4-hydroxyphenyl)pyruvate + hydrogen peroxide  (intracellular)
   Genes: aspB [lmo1897] or hisC [lmo1925]

23. L-tyrosine:pyruvate aminotransferase, EC 2.6.1.58
   pyruvate + L-tyrosine zwitterion <=> 3-(4-hydroxyphenyl)pyruvate + L-alanine zwitterion  (intracellular)
   Genes: aspB [lmo1897] or hisC [lmo1925]

24. L-phenylalanine:pyruvate aminotransferase, EC 2.6.1.58
   pyruvate + L-phenylalanine <=> keto-phenylpyruvate + L-alanine zwitterion  (intracellular)
   Genes: aspB [lmo1897] or hisC [lmo1925]

25. Phosphoenolpyruvate:D-erythrose-4-phosphate C-(1-carboxyvinyl)transferase (phosphate hydrolysing, 2-carboxy-2-oxoethyl-forming), EC 2.5.1.54, 4.1.2.15
   H2O + D-erythrose 4-phosphate(2-) + phosphoenolpyruvate <=> 7-phospho-2-dehydro-3-deoxy-D-arabino-heptonate + phosphate  (intracellular)
   Genes: aroA [lmo1600] or MetaCyc_LMO1600_MONOMER

26. 2-Dehydro-3-deoxy-D-arabino-heptonate 7-phosphate phosphate-lyase (cyclyzing), EC 4.2.3.4, 4.6.1.3
   (-)-3-dehydroquinate + phosphate <=> 7-phospho-2-dehydro-3-deoxy-D-arabino-heptonate  (intracellular)
   Genes: aroB [lmo1927] or MetaCyc_LMO1927_MONOMER

27. N-(5-Phospho-D-ribosyl)anthranilate:pyrophosphate phosphoribosyl-transferase, EC 2.4.2.18
   anthranilate + 5-phosphoribosyl diphosphate <=> diphosphate(3-) + N-(5-phosphonato-beta-D-ribosyl)anthranilate  (intracellular)
   Genes: trpD [lmo1631] or MetaCyc_LMO1631_MONOMER

28. N-(5-Phospho-beta-D-ribosyl)anthranilate ketol-isomerase, EC 5.3.1.24
   N-(5-phosphonato-beta-D-ribosyl)anthranilate <=> 1-(2-carboxylatophenylamino)-1-deoxy-D-ribulose 5-phosphate(3-)  (intracellular)
   Genes: trpF [lmo1629] or MetaCyc_LMO1629_MONOMER

29. 3-Dehydroquinate hydro-lyase, EC 4.2.1.10
   H2O + 3-Dehydroshikimate <=> (-)-3-dehydroquinate  (intracellular)
   Genes: aroD [lmo0491] or MetaCyc_LMO0491_MONOMER

30. 2-oxopropanal:D-fructose 1,6-bisphosphate glycerone-phosphotransferase, EC 2.2.1.11
   methylglyoxal + D-fructofuranose 1,6-bisphosphate(4-) <=> 1-deoxy-D-threo-hexo-2,5-diulose 6-phosphate + D-glyceraldehyde 3-phosphate  (intracellular)
   Genes: MetaCyc_LMO2556_MONOMER